One subsystem of BbigeminaBOND (maureencarey/paradigm), a genome-scale metabolic model of an organism or community that the file does not name: 4 reactions and 4 genes.
The model file names no subsystems; reactions are grouped by the subsystem or pathway that their identifiers have in BiGG, VMH, KEGG or MetaCyc, so a group may be only a fragment of its pathway.

reaction | equation | compartment | EC | gene rule | PMID
ATP synthase (10 protons for three ATP) | 3 ADP [cytosol] + 10 H+ [extracellular space] + 3 Phosphate [cytosol] -> 3 ATP [cytosol] + 3 H2O [cytosol] + 7 H+ [cytosol] | several | - | BBBOND_0208920-t26_1-p1 and BBBOND_0209450-t26_1-p1 and BBBOND_0303740-t26_1-p1 | -
NADH dehydrogenase | 3 H+ [cytosol] + NADH [cytosol] + Ubiquinone [cytosol] -> 2 H+ [extracellular space] + NAD+ [cytosol] + Ubiquinol [cytosol] | several | - | BBBOND_0207330-t26_1-p1 | -
Ferredoxin NADPH linked hydrogenase | Ferredoxin (oxidized form 4:2) + 2 Hydrogen + NADP+ -> Ferredoxin (reduced form 4:2) + 3 H+ + NADPH | cytosol | - | BBBOND_0207330-t26_1-p1 | -
Ferredoxin NADH linked hydrogenase | Ferredoxin (reduced form 4:2) + 3 H+ + NADH -> Ferredoxin (oxidized form 4:2) + 2 Hydrogen + NAD+ | cytosol | - | BBBOND_0207330-t26_1-p1 | -

Genes: BBBOND_0207330-t26_1-p1, BBBOND_0208920-t26_1-p1, BBBOND_0209450-t26_1-p1, BBBOND_0303740-t26_1-p1

Subsystem: Energy Metabolism